Organism: Saccharomyces cerevisiae
Category: Metabolite Pathway / Metabolic

Description:
The biosynthesis of cardiolipin (CL) begins in the endoplasmic reticulum. Glycerone phosphate interacts with an NADPH resulting in the release of NADP and glycerol 3-phosphate. Glycerol 3-phosphate reacts with glycerol-3-phosphate O-acyltransferase resulting in the release of 1-acyl-sn-glycerol 3-phosphate (lysophosphatidic acid or LysoPA). The resulting compound reacts with an acyl-CoA via lysophosphatidate acyltransferase, resulting in the release of a phosphatidic acid (PA or 1,2-diacyl-sn-glycerol 3-phosphate). Phosphatidic acid is transported to the mitochondrial outer membrane. Once in, it gets transported into the mitochondrial inner membrane. The phosphatidic acid reacts with cytidine triphosphate through a phosphatidate cytidyltransferase resulting in the release of a CDP-diacylglycerol (CDP-DG). The resulting compound reacts with a glycerol 3-phosphate through a CDP-diacylglycerol-glycerol-3-phosphate 3-phosphatidyltransferase resulting in the release of cytidine monophosphate and phosphatidylglycerophosphate (PGP). PGP reacts with phosphatidylglycerophosphatase GEP4 resulting in the release of phosphatidylglycerol (PG). PG reacts with a CDP-DG through a cardiolipin synthase resulting in the release of CL and cytidine monophosphate. Cardiolipin remodelling begins with the removal of an acyl chain to form 1-monolysocardiolipin (1-MLCL) via the lipase Cld1p. This is followed by the enzyme Taz1p transferring an acyl chain from a phospholipid (e.g. phosphatidylcholine) to reform cardiolipin.

Proteins:
Glycerol-3-phosphate O-acyltransferase 2 (GPT2, P36148); Glycerol-3-phosphate O-acyltransferase 1 (SCT1, P32784); acyl-CoA:lyso-phospholipid acyltransferase (ALE1, Q08548); Probable 1-acyl-sn-glycerol-3-phosphate acyltransferase (SLC1, P33333); Lipase 4 (TGL4, P36165); Lysophosphatidic acid:oleoyl-CoA acyltransferase 1 (LOA1, Q06508); Lipase 5 (TGL5, Q12043); CDP-diacylglycerol--glycerol-3-phosphate 3-phosphatidyltransferase (PGS1, P25578); Phosphatidate cytidylyltransferase, mitochondrial (TAM41, P53230); Phosphatidylglycerophosphatase GEP4, mitochondrial (GEP4, P38812); Protein UPS1, mitochondrial (UPS1, Q05776); Mitochondrial distribution and morphology protein 34 (MDM34, P53083); Phosphatidate cytidylyltransferase (CDS1, P38221); Mitochondrial distribution and morphology protein 35 (MDM35, O60200); Maintenance of mitochondrial morphology protein 1 (MMM1, P41800); Mitochondrial distribution and morphology protein 10 (MDM10, P18409); Mitochondrial distribution and morphology protein 12 (MDM12, Q92328); Cardiolipin synthase (CMP-forming) (CRD1, Q07560); lipase Cldp1 (CENPK1137D_3078, N1P9W4); transacylase Taz1p (CENPK1137D_1833, N1NWI7)

Metabolites:
(2E)-Hexadecenoyl-CoA; 1-MLCL(0:0/16:0/16:0/16:0); 1-palmitoylglycerol 3-phosphate; 2-MLCL(16:0/16:0/16:0/0:0); CDP-DG(10:0/10:0); CDP-DG(16:1(11Z)/26:1(9Z)); CL(10:0/10:0/16:1(11Z)/26:1(9Z)); Coenzyme A; Cytidine monophosphate; Cytidine triphosphate; Glycerol 3-phosphate; Glycerone phosphate; Hydrogen Ion; NADP; NADPH; PA(10:0/10:0); PG(10:0/10:0); PGP(10:0/10:0); Palmityl-CoA; Phosphate; Pyrophosphate; Water

Reactions and transport:
1. Hydrogen Ion + Glycerone phosphate + NADPH => NADP + Glycerol 3-phosphate
2. (2E)-Hexadecenoyl-CoA + Glycerol 3-phosphate => Coenzyme A + 1-palmitoylglycerol 3-phosphate; enzyme: Glycerol-3-phosphate O-acyltransferase (GPT2, SCT1)
3. Palmityl-CoA + 1-palmitoylglycerol 3-phosphate => Coenzyme A + PA(10:0/10:0); enzyme: oleoyl-CoA: lysophosphatidate acyltransferase (LOA1, ALE1, TGL4, SLC1, TGL5)
4. Transport: PA(10:0/10:0) [Mitochondrial Outer Membrane] => PA(10:0/10:0) [Inner Membrane]; transporter: Ups1/Mdm35p heterodimer (UPS1, MDM35)
5. Transport: PA(10:0/10:0) [Endoplasmic Reticulum] => PA(10:0/10:0) [Mitochondrial Outer Membrane]; transporter: ERMES COMPLEX (MMM1, MDM12, MDM10, MDM34)
6. Cytidine triphosphate + Hydrogen Ion + PA(10:0/10:0) => CDP-DG(10:0/10:0) + Pyrophosphate; enzyme: Phosphatidate cytidylyltransferase (CDS1, TAM41); EC 2.7.7.41
7. CDP-DG(10:0/10:0) + Glycerol 3-phosphate => Cytidine monophosphate + PGP(10:0/10:0) + Hydrogen Ion; enzyme: CDP-diacylglycerol--glycerol-3-phosphate 3-phosphatidyltransferase (PGS1); EC 2.7.8.5
8. PGP(10:0/10:0) + Water => PG(10:0/10:0) + Phosphate; enzyme: Phosphatidylglycerophosphatase GEP4, mitochondrial (GEP4); EC 3.1.3.27
9. PG(10:0/10:0) + CDP-DG(16:1(11Z)/26:1(9Z)) => Cytidine monophosphate + CL(10:0/10:0/16:1(11Z)/26:1(9Z)) + Hydrogen Ion; enzyme: Cardiolipin synthase (CMP-forming) (CRD1); EC 2.7.8.41
10. CL(10:0/10:0/16:1(11Z)/26:1(9Z)) => CL(10:0/10:0/16:1(11Z)/26:1(9Z)) (the change is not specified)
11. CL(10:0/10:0/16:1(11Z)/26:1(9Z)) => 1-MLCL(0:0/16:0/16:0/16:0); enzyme: lipase Cldp1 (CENPK1137D_3078)
12. 1-MLCL(0:0/16:0/16:0/16:0) => 2-MLCL(16:0/16:0/16:0/0:0)
13. 2-MLCL(16:0/16:0/16:0/0:0) => 2-MLCL(16:0/16:0/16:0/0:0) (the change is not specified)
14. 2-MLCL(16:0/16:0/16:0/0:0) => CL(10:0/10:0/16:1(11Z)/26:1(9Z)); enzyme: transacylase Taz1p (CENPK1137D_1833)

References:
PMID 8196651, PMID 7961476, PMID 15210723, PMID 7476212, PMID 8789261, PMID 9169874, PMID 11544256, PMID 8196765, PMID 24374639, PMID 7608137, PMID 1332308, PMID 8972579, PMID 8203164

Pathway: Cardiolipin Biosynthesis CL(10:0/10:0/16:1(11Z)/26:1(9Z)) (SMP0002768, PW003566)